Gut microbiome atlas model msp_0697: Pantothenate and CoA biosynthesis
Organism: Clostridium sp. CAG:221 (metagenomic species pangenome msp_0697)
11 reactions.
The model file names no subsystems; reactions are grouped by the subsystem or pathway that their identifiers have in BiGG, VMH, KEGG or MetaCyc, so a group may be only a fragment of its pathway.

reaction | equation | compartment | EC | gene rule | PMID
2-Acetolactate pyruvate-lyase (carboxylating) | 2 Pyruvate + H+ → CO2 + ALCTT | cytosol | 2.2.1.6, 4.1.3.18 | - | -
2,3-Dihydroxy-3-methylbutanoate hydro-lyase | 2,3-Dihydroxy-isovalerate → H2O + 3-Methyl-2-oxobutanoate | cytosol | 4.2.1.9 | - | -
5,10-Methylenetetrahydrofolate:3-methyl-2-oxobutanoate | H2O + 3-Methyl-2-oxobutanoate + 5-10-Methylenetetrahydrofolate ⇌ Tetrahydrofolate + 2-Dehydropantoate | cytosol | 2.1.2.11 | - | -
ATP:pantothenate 4'-phosphotransferase | ATP + Pantetheine → ADP + Phosphopantetheine | cytosol | 2.7.1.33, 2.7.1.34 | - | -
ATP:pantetheine-4'-phosphate adenylyltransferase | ATP + Phosphopantetheine ⇌ PPi + Dephospho-CoA | cytosol | 2.7.7.3 | - | -
ATP:dephospho-CoA 3'-phosphotransferase | ATP + Dephospho-CoA → ADP + CoA | cytosol | 2.7.1.24 | - | -
ATP:pantothenate 4'-phosphotransferase | ATP + N-Pantothenoylcysteine ⇌ ADP + (R)-4'-Phosphopantothenoyl-L-cysteine | cytosol | 2.7.1.33 | - | -
N-[(R)-4'-Phosphopantothenoyl]-L-cysteine carboxy-lyase | H+ + (R)-4'-Phosphopantothenoyl-L-cysteine → CO2 + Phosphopantetheine | cytosol | 4.1.1.36 | - | -
CoA:apo-[acyl-carrier-protein] pantetheinephosphotransferase | CoA + apo-ACP → Adenosine 3-5-bisphosphate + ACP | cytosol | 2.7.8.7 | - | -
ATP:pantothenate 4'-phosphotransferase | ATP + PAN → ADP + 4-phosphopantothenate | cytosol | 2.7.1.33 | - | -
phosphopantothenate-cysteine ligase | CTP + L-Cysteine + 4-phosphopantothenate → PPi + CMP + (R)-4'-Phosphopantothenoyl-L-cysteine | cytosol | 6.3.2.5 | - | -